PstKB (ampinzonv/PstKB): Riboflavin metabolism
Organism: an organism or community that the file does not name
15 reactions.
The model file names no subsystems; reactions are grouped by the subsystem or pathway that their identifiers have in BiGG, VMH, KEGG or MetaCyc, so a group may be only a fragment of its pathway.

- H2O + FAD -> 2 H+ + AMP + FMN in the cytosol. FAD nucleotidohydrolase (EC 3.6.1.9, 3.6.1.18), no gene assigned.
- ATP + FMN <-> PPi + FAD in the cytosol. ATP:FMN adenylyltransferase (EC 2.7.7.2), no gene assigned.
- H2O + FMN <-> Phosphate + Riboflavin in the cytosol. Riboflavin-5-phosphate phosphohydrolase (acid optimum) (EC 3.1.3.-, 3.1.3.102, 3.1.3.2), no gene assigned.
- ATP + Riboflavin -> H+ + ADP + FMN in the cytosol. ATP:riboflavin 5'-phosphotransferase (EC 2.7.1.26), no gene assigned.
- H2O + FAD -> 2 H+ + AMP + FMN in the d0. FAD nucleotidohydrolase (EC 3.6.1.9, 3.6.1.18), no gene assigned.
- ATP + FMN <-> PPi + FAD in the d0. ATP:FMN adenylyltransferase (EC 2.7.7.2), no gene assigned.
- H2O + FMN <-> Phosphate + Riboflavin in the d0. Riboflavin-5-phosphate phosphohydrolase (acid optimum) (EC 3.1.3.-, 3.1.3.102, 3.1.3.2), no gene assigned.
- Riboflavin + ATP -> H+ + ADP + FMN in the d0. ATP:riboflavin 5'-phosphotransferase (EC 2.7.1.26), no gene assigned.
- 3 H2O + GTP -> PPi + 3 H+ + Formate + 2,5-Diamino-6-(5'-phosphoribosylamino)-4-pyrimidineone in the d0. GTP 7,8-8,9-dihydrolase (diphosphate-forming)_d0 (EC 3.5.4.25), no gene assigned.
- H2O + H+ + 2,5-Diamino-6-(5'-phosphoribosylamino)-4-pyrimidineone -> NH3 + 5-Amino-6--5-phosphoribosylaminouracil in the d0. 2,5-Diamino-6-hydroxy-4-(5-phosphoribosylamino)-pyrimidine 2-aminohydrolase_d0 (EC 3.5.4.26), no gene assigned.
- NADP + 5-Amino-6--5-phosphoribitylaminouracil <-> H+ + NADPH + 5-Amino-6--5-phosphoribosylaminouracil in the d0. 5-amino-6-(5-phosphoribitylamino)uracil:NADP+ 1'-oxidoreductase (EC 1.1.1.193), no gene assigned.
- H2O + 5-Amino-6--5-phosphoribitylaminouracil <-> Phosphate + 4--1-D-Ribitylamino-5-aminouracil in the d0. pyrimidine phosphatase (EC 3.1.3.-, 3.1.3.104), no gene assigned.
- 4--1-D-Ribitylamino-5-aminouracil + 3-4-dihydroxy-2-butanone4-phosphate <-> 2 H2O + Phosphate + H+ + 6-7-Dimethyl-8--1-D-ribityllumazine in the d0. 5-amino-6-(D-ribitylamino)uracil butanedionetransferase_d0 (EC 2.5.1.78), no gene assigned.
- H+ + 2 6-7-Dimethyl-8--1-D-ribityllumazine -> Riboflavin + 4--1-D-Ribitylamino-5-aminouracil in the d0. 6,7-Dimethyl-8-(1-D-ribityl)lumazine:6,7-dimethyl-8-(1-D-ribityl)lumazine 2,3-butanediyltransferase_d0 (EC 2.5.1.9), no gene assigned.
- D-Ribulose5-phosphate -> H+ + Formate + 3-4-dihydroxy-2-butanone4-phosphate in the d0. D-ribulose 5-phosphate formate-lyase (L-3,4-dihydroxybutan-2-one 4-phosphate-forming)_d0 (EC 4.1.99.12), no gene assigned.